Pentose and glucuronate interconversions in [Eubacterium] sp. CAG:581 (metagenomic species pangenome msp_0529)
Subsystem of Gut microbiome atlas model msp_0529, a genome-scale metabolic model of [Eubacterium] sp. CAG:581 (metagenomic species pangenome msp_0529). It holds 7 reactions.
The model file names no subsystems; reactions are grouped by the subsystem or pathway that their identifiers have in BiGG, VMH, KEGG or MetaCyc, so a group may be only a fragment of its pathway.

reaction | equation | compartment | EC | gene rule | PMID
UTP:alpha-D-glucose-1-phosphate uridylyltransferase | UTP + Glucose-1-phosphate <=> PPi + UDP-glucose | cytosol | 2.7.7.9 | - | -
UDPglucose:NAD+ oxidoreductase | H2O + 2 NAD + UDP-glucose => 2 NADH + 3 H+ + UDPglucuronate | cytosol | 1.1.1.22 | - | -
D-xylose:NADP+ 1-oxidoreductase | NADP + Xylose <=> NADPH + H+ + D-Xylonolactone | cytosol | 1.1.1.179 | - | -
D-Ribitol-5-phosphate:NADP+ 2-oxidoreductase | NADP + Ribitol 5-phosphate <=> NADPH + H+ + D-Ribulose5-phosphate | cytosol | 1.1.1.137 | - | -
L-Xylulose 1-phosphate lactaldehyde-lyase | L-Xylulose 1-phosphate => Glycerone-phosphate + Glycolaldehyde | cytosol | 4.1.2.19 | - | -
CTP:D-ribitol-5-phosphate cytidylyltransferase | CTP + Ribitol 5-phosphate <=> PPi + CDP-ribitol | cytosol | 2.7.7.40 | - | -
beta-D-Glucuronoside glucuronosohydrolase | H2O + Glucuronide => Alcohol + Glucuronate | cytosol | 3.2.1.31 | - | -